One subsystem of 150 (SBRG/bigg_models), a genome-scale metabolic model of an organism or community that the file does not name: 9 reactions and 10 genes.

- NAD+ + Glycolaldehyde + H2O -> Glycolate + 2 H+ + NADH in the cytosol. Glycolaldehyde dehydrogenase (EC 1.2.1.21), encoded by ECUMN_1663.
- 5-Formyltetrahydrofolate + H+ -> 5,10-Methenyltetrahydrofolate + H2O in the cytosol. Aminomethyltransferase (EC 2.1.2.10), encoded by ECUMN_3253.
- H2O + 5,10-Methenyltetrahydrofolate <-> H+ + 10-Formyltetrahydrofolate in the cytosol. Methenyltetrahydrofolate cyclohydrolase (EC 1.5.1.15, 3.5.4.9), encoded by ECUMN_0569.
- H2O + 10-Formyltetrahydrofolate -> H+ + 5,6,7,8-Tetrahydrofolate + Formate in the cytosol. Formyltetrahydrofolate deformylase (EC 3.5.1.10), encoded by ECUMN_1529.
- Formate + 5,6,7,8-Tetrahydrofolate + ATP -> Phosphate + 10-Formyltetrahydrofolate + ADP in the cytosol. Formate-tetrahydrofolate ligase (EC 6.3.4.3), no gene assigned.
- NAD+ + Glycine + 5,6,7,8-Tetrahydrofolate -> CO2 + Ammonium + 5,10-Methylenetetrahydrofolate + NADH in the cytosol. Glycine Cleavage System (EC 1.4.4.2, 1.8.1.4, 2.1.2.10), encoded by ECUMN_3245 and ECUMN_3244 and ECUMN_3246 and ECUMN_0113.
- 5,10-Methylenetetrahydrofolate + NADP+ <-> 5,10-Methenyltetrahydrofolate + NADPH in the cytosol. Methylenetetrahydrofolate dehydrogenase (NADP) (EC 1.5.1.5), encoded by ECUMN_0569.
- H2O + 5,10-Methenyltetrahydrofolate -> 5-Formyltetrahydrofolate + H+ in the cytosol. Tetrahydrofolate aminomethyltransferase (EC 2.1.2.10), encoded by ECUMN_2871.
- 2 H+ + NADH + 5,10-Methylenetetrahydrofolate -> NAD+ + 5-Methyltetrahydrofolate in the cytosol. 5,10-methylenetetrahydrofolate reductase (NADH) (EC 1.5.1.20), encoded by ECUMN_4473.

Genes: ECUMN_3253, ECUMN_1529, ECUMN_1663, ECUMN_3245, ECUMN_3244, ECUMN_3246, ECUMN_0113, ECUMN_0569, ECUMN_4473, ECUMN_2871

Subsystem: Folate Metabolism